Pentose and glucuronate interconversions - Candidatus Saccharibacteria bacterium GW2011_GWC2_44_17
KEGG pathway sbag00040
Organism: Candidatus Saccharibacteria bacterium GW2011_GWC2_44_17 (Prokaryotes > Bacteria > Bacteria incertae sedis > unclassified Saccharibacteria)
The steps and any description are KEGG's general ones. This genome's genes are matched to them by orthology.
Only part of this genome's gene assignments is listed here.
Class: Metabolism > Carbohydrate metabolism

[Reactions]
  D-Glucose 1-phosphate => UDP-glucose. UTP + D-Glucose 1-phosphate <=> Diphosphate + UDP-glucose (R00289, EC 2.7.7.9). Catalysed by UTP--glucose-1-phosphate uridylyltransferase: UW38_C0001G0977.
